One subsystem of iCHO3K_cho_generic (LewisLabUCSD/iCHO3K), a genome-scale metabolic model of an organism or community that the file does not name: 1908 reactions and 1055 genes (part 4 of 11).

- CoA + 3-oxoundecanoyl-coa -> acetyl-coa + nonanoyl coenzyme a in the mitochondrion. acetyl-CoA C-acyltransferase (n-C11:0), encoded by 100765829 or 100758239.
- FAD + nonanoyl coenzyme a -> FADH2 + (2e)-nonenoyl-coa in the mitochondrion. acyl-CoA dehydrogenase (n-C9:0), encoded by 100763159 or 100759026 or 100767527 or 100770943.
- h2o + (2e)-nonenoyl-coa -> (3R)-hydroxynonanoyl-CoA in the mitochondrion. 3-hydroxyacyl-CoA dehydratase (n-C9:0), encoded by 100757947.
- NAD+ + (3R)-hydroxynonanoyl-CoA -> H+ + NADH + 3-oxononanoyl-coa in the mitochondrion. 3-hydroxyacyl-CoA dehydrogenase (n-C9:0), encoded by 100757947 or 100761491.
- CoA + 3-oxononanoyl-coa -> acetyl-coa + heptanoyl coenzyme a in the mitochondrion. acetyl-CoA C-acyltransferase (n-C9:0), encoded by 100765829 or 100758239.
- FAD + heptanoyl coenzyme a -> FADH2 + (2e)-heptenoyl-coa in the mitochondrion. acyl-CoA dehydrogenase (n-C7:0), encoded by 100763159 or 100759026 or 100767527 or 100770943.
- h2o + (2e)-heptenoyl-coa -> 3-hydroxyheptanoyl-coa in the mitochondrion. 3-hydroxyacyl-CoA dehydratase (n-C7:0), encoded by 100757947.
- NAD+ + 3-hydroxyheptanoyl-coa -> H+ + NADH + 3-oxoheptanoyl-coa in the mitochondrion. 3-hydroxyacyl-CoA dehydrogenase (n-C7:0), encoded by 100757947 or 100761491.
- CoA + 3-oxoheptanoyl-coa -> acetyl-coa + pentanoyl coenzyme a in the mitochondrion. acetyl-CoA C-acyltransferase (n-C7:0), encoded by 100765829 or 100758239.
- FAD + pentanoyl coenzyme a -> FADH2 + (2e)-pentenoyl-coa in the mitochondrion. acyl-CoA dehydrogenase (n-C5:0), encoded by 100763159 or 100759026 or 100767527 or 100770943.
- h2o + (2e)-pentenoyl-coa -> (S)-3-hydroxypentanoyl-CoA in the mitochondrion. 3-hydroxyacyl-CoA dehydratase (n-C5:0), encoded by 100757947.
- NAD+ + (S)-3-hydroxypentanoyl-CoA -> H+ + NADH + 3-oxopentanoyl-coa in the mitochondrion. 3-hydroxyacyl-CoA dehydrogenase (n-C5:0), encoded by 100757947 or 100761491.
- CoA + 3-oxopentanoyl-coa -> acetyl-coa + propanoyl-coa in the mitochondrion. acetyl-CoA C-acyltransferase (n-C5:0), encoded by 100765829 or 100758239.
- h2o + CoA + NAD+ + FAD + heptadecanoyl coa -> acetyl-coa + H+ + NADH + FADH2 + pentadecanoyl coenzyme a in the mitochondrion. Beta oxidation of long chain fatty acid (odd chain), encoded by (100759026 or 100767527 or 100770943) and 100757947 and 100758239.
- FAD + heptadecanoyl coa -> FADH2 + trans-2-heptadecenoyl-CoA(4-) in the mitochondrion. Dehydrogenation of Heptadecanoyl Coa, encoded by 100759026.
- h2o + trans-2-heptadecenoyl-CoA(4-) -> CoA + H+ + trans-delta-2-heptadecanoic acid in the mitochondrion. Hydrolysis of Heptadecenoyl Coa, encoded by 100753522 or 100755154 or 100761464 or 100758652.
- l-carnitine + Lignoceroyl coenzyme A <-> CoA + Tetracosanoyl-carnitine in the cytosol. carnitine O-palmitoyltransferase, encoded by 100767138 or 100770034 or 100762166.
- Tetracosanoyl-carnitine [cytosol] -> Tetracosanoyl-carnitine [mitochondrion]. transport into the mitochondria (carnitine), encoded by 100765000.
- CoA + Tetracosanoyl-carnitine -> l-carnitine + Lignoceroyl coenzyme A in the mitochondrion. transport into the mitochondria (carnitine), encoded by 100766757.
- h2o + Lignoceroyl coenzyme A <-> CoA + H+ + lignocerate; tetracosanoic acid in the mitochondrion. RE0579, encoded by 100772859 or 100755154.
- l-carnitine + linoleic coenzyme a <-> CoA + linoleyl carnitine in the cytosol. Palmitoyl-CoA:L-carnitine O-palmitoyltransferase Fatty acid metabolism EC:2.3.1.21, encoded by 100767138 or 100770034 or 100762166.
- linoleyl carnitine [cytosol] -> linoleyl carnitine [mitochondrion]. transport into the mitochondria (carnitine), encoded by 100765000.
- CoA + linoleyl carnitine -> l-carnitine + linoleic coenzyme a in the mitochondrion. carnitine transferase, encoded by 100766757.
- h2o + linoleic coenzyme a -> CoA + H+ + Linoleic Acid in the mitochondrion. mitochondrial acyl-CoA thioesterase (C18:13), encoded by 100755154 or 100752371 or 100758652 or 100769809 or 100769525.
- CoA + atp c10h12n5o13p3 + Linoleic Acid <-> amp c10h12n5o7p + diphosphate + linoleic coenzyme a in the mitochondrion. Long-Chain-Fatty-Acid- Coenzyme A Ligase, encoded by 100760496 or 100752583 or 100751492 or 100773264 or 100762894.
- h2o + CoA + NAD+ + FAD + linoleic coenzyme a -> acetyl-coa + H+ + NADH + FADH2 + cis,cis-palmito-7,10-dienoyl coenzyme a in the mitochondrion. Beta oxidation of fatty acid, encoded by (100759026 or 100767527) and 100757947 and 100758239.
- h2o + CoA + NAD+ + FAD + linoleic coenzyme a -> acetyl-coa + H+ + NADH + FADH2 + 7,10-hexadecadienoyl coenzyme a in the mitochondrion. Fatty Acid Beta Oxidation (C18:2->C16:2), Mitochondrial, encoded by (100759026 or 100767527) and 100757947 and 100758239.
- h2o + CoA + NAD+ + FAD + 7,10-hexadecadienoyl coenzyme a -> acetyl-coa + H+ + NADH + FADH2 + cis,cis-myristo-5,8-dienoyl coenzyme a in the mitochondrion. Fatty Acid Beta Oxidation (C16:2->C14:2), Mitochondrial, encoded by 100767527 and 100757947 and 100758239.
- h2o + FAD + linoleic coenzyme a -> FADH2 + 3-hydroxyoctadecadienoyl coenzyme a in the mitochondrion. Fatty Acid Beta Oxidation (C18:2->C18:2Oh), Mitochondrial, encoded by (100759026 or 100767527) and 100757947.
- 3-hydroxyoctadecadienoyl coenzyme a [mitochondrion] <-> 3-hydroxyoctadecadienoyl coenzyme a [cytosol]. Transport of 3-Hydroxyoctadecadienoyl Coenzyme A from Mitochondria into Cytosol, encoded by 100761641.
- FAD + linoleic coenzyme a -> FADH2 + trans,cis,cis-2,9,12-octadecatrienoyl coenzyme a in the mitochondrion. acyl-CoA dehydrogenase (n-6,C18:2), encoded by 100759026 or 100767527 or 100770943.
- l-carnitine + (9Z,12Z,15Z-Octadecatrienoyl) coenzyme A <-> CoA + alpha-linolenyl carnitine in the cytosol. carnitine O-palmitoyltransferase, encoded by 100767138 or 100770034 or 100762166.
- alpha-linolenyl carnitine [cytosol] -> alpha-linolenyl carnitine [mitochondrion]. transport into the mitochondria (carnitine), encoded by 100765000.
- CoA + alpha-linolenyl carnitine -> l-carnitine + (9Z,12Z,15Z-Octadecatrienoyl) coenzyme A in the mitochondrion. carnitine transferase, encoded by 100766757.
- h2o + (9Z,12Z,15Z-Octadecatrienoyl) coenzyme A <-> (S)-3-hyroxy-(9Z,12Z,15Z)-octadecatrienoyl-CoA in the mitochondrion. 3-hydroxyacyl-CoA dehydratase (n-3,C18:3), encoded by 100757947.
- NAD+ + (S)-3-hyroxy-(9Z,12Z,15Z)-octadecatrienoyl-CoA -> H+ + NADH + 3-oxo-(9Z,12Z,15Z)-octadecatrienoyl-CoA in the mitochondrion. 3-hydroxyacyl-CoA dehydrogenase (n-3,C18:3), encoded by 100757947.
- CoA + 3-oxo-(9Z,12Z,15Z)-octadecatrienoyl-CoA -> acetyl-coa + (7Z,10Z,13Z)-hexadecatrienoyl-CoA in the mitochondrion. acetyl-CoA C-acyltransferase (n-3,C18:3), encoded by 100765829 or 100758239.
- FAD + (7Z,10Z,13Z)-hexadecatrienoyl-CoA -> FADH2 + 2,7,10,13-hexadecatetraenoyl coenzyme a in the mitochondrion. acyl-CoA dehydrogenase (n-3,C16:3), encoded by 100759026 or 100767527 or 100770943.
- h2o + 2,7,10,13-hexadecatetraenoyl coenzyme a <-> (S)-3-hydroxy-(7Z,10Z,13Z)-hexadecatrienoyl-CoA in the mitochondrion. 3-hydroxyacyl-CoA dehydratase (n-3,C16:3), encoded by 100757947.
- NAD+ + (S)-3-hydroxy-(7Z,10Z,13Z)-hexadecatrienoyl-CoA -> H+ + NADH + 3-oxo-(7Z,10Z,13Z)-hexadecatrienoyl-CoA in the mitochondrion. 3-hydroxyacyl-CoA dehydrogenase (n-3,C16:3), encoded by 100757947.
- CoA + 3-oxo-(7Z,10Z,13Z)-hexadecatrienoyl-CoA -> acetyl-coa + cis,cis,cis-5,8,11-tetradecatrienoyl-coa in the mitochondrion. acetyl-CoA C-acyltransferase (n-3,C16:3), encoded by 100765829 or 100758239.
- h2o + (7Z,10Z,13Z)-hexadecatrienoyl-CoA -> CoA + H+ + (z,z,z)-7,10,13-hexadecatrienoic acid in the mitochondrion. Hydrolysis of 7, 10, 13-Hexadecatrienoylcoa to 7, 10, 13-Hexadecatrienoic Acid, encoded by 100755154 or 100761464 or 100758652.
- h2o + (9Z,12Z,15Z-Octadecatrienoyl) coenzyme A -> CoA + H+ + alpha-linolenate in the mitochondrion. mitochondrial acyl-CoA thioesterase (C18:32), encoded by 100755154 or 100752371 or 100758652 or 100769809 or 100769525.
- 8 h2o + 8 CoA + 8 NAD+ + 5 FAD + (9Z,12Z,15Z-Octadecatrienoyl) coenzyme A -> 9 acetyl-coa + 8 H+ + 8 NADH + 5 FADH2 in the mitochondrion. Enoyl Coenzyme A Hydratase, encoded by 100757689 or 100767527 or 100759026 or 100763159 or 100754654 or 100758239 or 100765829 or 100770943.
- l-carnitine + gamma-linolenoyl-coa <-> CoA + gamma-linolenyl carnitine in the cytosol. carnitine O-palmitoyltransferase, encoded by 100767138 or 100770034 or 100762166.
- gamma-linolenyl carnitine [cytosol] -> gamma-linolenyl carnitine [mitochondrion]. transport into the mitochondria (carnitine), encoded by 100765000.
- CoA + gamma-linolenyl carnitine -> l-carnitine + gamma-linolenoyl-coa in the mitochondrion. carnitine transferase, encoded by 100766757.
- l-carnitine + cis-vaccenoyl CoA <-> CoA + 11-octadecenoyl carnitine in the cytosol. transport of 11-octadecenoyl carnitine into the mitochondrial matrix, encoded by 100762166 or 100770034 or 100767138.
- 11-octadecenoyl carnitine [cytosol] <-> 11-octadecenoyl carnitine [mitochondrion]. transport of 11-octadecenoyl carnitine into the mitochondrial matrix, encoded by 100765000.
- CoA + 11-octadecenoyl carnitine -> l-carnitine + cis-vaccenoyl CoA in the mitochondrion. transport of 11-octadecenoyl carnitine into the mitochondrial matrix, encoded by 100766757.
- FAD + cis-vaccenoyl CoA -> FADH2 + (2E,9Z)-octadecadienoyl-CoA(4-) in the mitochondrion. acyl-CoA dehydrogenase (n-c18:1(n-7)), encoded by 100763159 or 100759026 or 100767527 or 100770943.
- h2o + cis-vaccenoyl CoA -> CoA + H+ + trans-vaccenate in the mitochondrion. acyl-coenzyme A thioesterase (n-C18:1CoA), encoded by 100755154 or 100752371 or 100758652 or 100769809 or 100769525.
- h2o + CoA + NAD+ + FAD + cis-vaccenoyl CoA -> acetyl-coa + H+ + NADH + FADH2 + 9e-hexadecenoyl coenzyme a in the mitochondrion. Beta oxidation fatty acid, encoded by (100759026 or 100767527) and 100757947 and 100758239.
- h2o + CoA + NAD+ + FAD + 9e-hexadecenoyl coenzyme a -> acetyl-coa + H+ + NADH + FADH2 + cis-7-tetradecenoyl-CoA in the mitochondrion. Beta oxidation fatty acid, encoded by (100767527 or 100759026) and 100757947 and 100758239.
- FAD + cis-7-tetradecenoyl-CoA <-> FADH2 + trans,cis-myristo-2,7-dienoyl coenzyme a in the mitochondrion. acyl-CoA dehydrogenase (n-7,C14:1), encoded by 100763159 or 100759026 or 100767527 or 100770943.
- h2o + trans,cis-myristo-2,7-dienoyl coenzyme a <-> (S)-3-hydroxy-(7Z)-tetradecenoyl-CoA in the mitochondrion. 3-hydroxyacyl-CoA dehydratase (n-7,C14:1), encoded by 100757947.
- NAD+ + (S)-3-hydroxy-(7Z)-tetradecenoyl-CoA <-> H+ + NADH + 3-oxomyrist-7-enoyl coenzyme a in the mitochondrion. 3-hydroxyacyl-CoA dehydrogenase (n-7,C14:1), encoded by 100757689 or 100757947 or 100761491.
- (S)-3-hydroxy-(7Z)-tetradecenoyl-CoA [mitochondrion] <-> (S)-3-hydroxy-(7Z)-tetradecenoyl-CoA [cytosol]. Transport of 3-Hydroxytetradecenoyl Coenzyme A from Mitochondria into Cytosol, encoded by 100761641.
- NAD+ + (S)-3-hydroxy-(7Z)-tetradecenoyl-CoA <-> H+ + NADH + 3-oxomyrist-7-enoyl coenzyme a in the cytosol. RE2909, no gene assigned.
- h2o + CoA + NAD+ + FAD + cis-7-tetradecenoyl-CoA -> acetyl-coa + H+ + NADH + FADH2 + (5e)c12:1 fatty acyl-coa, derived from c18:1 in the mitochondrion. Beta oxidation fatty acid, encoded by 100759026 and 100757947 and 100758239.
- h2o + CoA + NAD+ + FAD + (5e)c12:1 fatty acyl-coa, derived from c18:1 -> acetyl-coa + H+ + NADH + FADH2 + trans-3-decenoyl-CoA in the mitochondrion. Beta oxidation fatty acid, encoded by (100763159 or 100759026 or 100767527) and 100757947 and 100758239.
- h2o + CoA + NAD+ + FAD + cis-vaccenoyl CoA -> acetyl-coa + H+ + NADH + FADH2 + hexadec-2-enoyl-CoA in the mitochondrion. Fatty Acid Beta Oxidation (C18:1->C16:1), Mitochondrial, encoded by (100759026 or 100767527) and 100757947 and 100758239.
- l-carnitine + octadecenoyl coenzyme a <-> CoA + octadecenoyl carnitine (hypothetical, position of double bond unknown) in the cytosol. Transport of Octadecenoyl Coenzyme A into Mitochondrial Matrix, encoded by 100762166 or 100770034 or 100767138.
- octadecenoyl carnitine (hypothetical, position of double bond unknown) [cytosol] <-> octadecenoyl carnitine (hypothetical, position of double bond unknown) [mitochondrion]. Transport of Octadecenoyl Coenzyme A into Mitochondrial Matrix, encoded by 100765000.
- l-carnitine + pentadecanoyl coenzyme a <-> CoA + pendtadenoyl carnitine in the cytosol. carnitine fatty-acyl transferase, encoded by 100762166 or 100770034 or 100767138.
- pendtadenoyl carnitine [cytosol] -> pendtadenoyl carnitine [mitochondrion]. pentadecanoate transport into the mitochondria, encoded by 100765000.
- CoA + pendtadenoyl carnitine -> l-carnitine + pentadecanoyl coenzyme a in the mitochondrion. pentadecanoate transport into the mitochondria, encoded by 100766757.
- H+ + l-carnitine + malonyl coa c24h33n7o19p3s <-> CoA + Malonylcarnitine in the cytosol. Malonylcoa->Malonylcarnitine, encoded by 100770034 or 100762166 or 100767138 or 100766757.
- l-carnitine + rtotal2coa c <-> CoA + rtotal2crn in the cytosol. carnitine fatty-acyl transferase, encoded by 100767138 or 100770034 or 100762166.
- rtotal2crn [cytosol] -> rtotal2crn [mitochondrion]. R group transport into the mitochondria, encoded by 100765000.
- CoA + rtotal2crn -> l-carnitine + rtotal2coa in the mitochondrion. R group transport into the mitochondria, encoded by 100766757.
- l-carnitine + rtotal3coa c <-> CoA + rtotal3crn c in the cytosol. carnitine fatty-acyl transferase, encoded by 100767138 or 100770034 or 100762166.
- rtotal3crn c [cytosol] -> rtotal3crn c [mitochondrion]. R group transport into the mitochondria, encoded by 100765000.
- CoA + rtotal3crn c -> l-carnitine + rtotal3coa c in the mitochondrion. R group transport into the mitochondria, encoded by 100766757.
- rtotalcoa c + l-carnitine <-> CoA + rtotalcrn in the cytosol. carnitine fatty-acyl transferase, encoded by 100767138 or 100770034 or 100762166.
- rtotalcrn [cytosol] -> rtotalcrn [mitochondrion]. R group transport into the mitochondria, encoded by 100765000.
- CoA + rtotalcrn -> l-carnitine + rtotalcoa in the mitochondrion. R group transport into the mitochondria, encoded by 100766757.
- l-carnitine + stearidonyl coenzyme a <-> CoA + stearidonyl carnitine in the cytosol. carnitine O-palmitoyltransferase, encoded by 100767138 or 100770034 or 100762166.
- stearidonyl carnitine [cytosol] -> stearidonyl carnitine [mitochondrion]. transport into the mitochondria (carnitine), encoded by 100765000.
- CoA + stearidonyl carnitine -> l-carnitine + stearidonyl coenzyme a in the mitochondrion. carnitine transferase, encoded by 100766757.
- l-carnitine + tetracosapentaenoyl coenzyme a, n-3 <-> CoA + tetracosapentaenoyl carnitine 3 in the cytosol. carnitine O-palmitoyltransferase, encoded by 100767138 or 100770034 or 100762166.
- tetracosapentaenoyl carnitine 3 [cytosol] -> tetracosapentaenoyl carnitine 3 [mitochondrion]. transport into the mitochondria (carnitine), encoded by 100765000.
- CoA + tetracosapentaenoyl carnitine 3 -> l-carnitine + tetracosapentaenoyl coenzyme a, n-3 in the mitochondrion. carnitine transferase, encoded by 100766757.
- l-carnitine + tetracosapentaenoyl coenzyme a, n-6 <-> CoA + tetracosapentaenoyl carnitine 6 in the cytosol. carnitine O-palmitoyltransferase, encoded by 100767138 or 100770034 or 100762166.
- tetracosapentaenoyl carnitine 6 [cytosol] -> tetracosapentaenoyl carnitine 6 [mitochondrion]. transport into the mitochondria (carnitine), encoded by 100765000.
- CoA + tetracosapentaenoyl carnitine 6 -> l-carnitine + tetracosapentaenoyl coenzyme a, n-6 in the mitochondrion. carnitine transferase, encoded by 100766757.
- FAD + tetracosapentaenoyl coenzyme a, n-6 -> FADH2 + (6Z,9Z,12Z,15Z)-tetracosahexaenoyl-CoA in the mitochondrion. acyl-CoA dehydrogenase (n-6,C24:5), encoded by 100767527.
- h2o + (6Z,9Z,12Z,15Z)-tetracosahexaenoyl-CoA <-> (S)-3-hydroxy-(6Z,9Z,12Z,15Z,18Z)-tetracosapentaenoyl-CoA in the mitochondrion. 3-hydroxyacyl-CoA dehydratase (n-6,C24:5), encoded by 100757947.
- NAD+ + (S)-3-hydroxy-(6Z,9Z,12Z,15Z,18Z)-tetracosapentaenoyl-CoA -> H+ + NADH + (6Z,9Z,12Z,15Z,18Z)-3-oxotetracosapentaenoyl-CoA(4-) in the mitochondrion. 3-hydroxyacyl-CoA dehydrogenase (n-6,C24:5), encoded by 100757947.
- CoA + (6Z,9Z,12Z,15Z,18Z)-3-oxotetracosapentaenoyl-CoA(4-) -> acetyl-coa + docosa-4,7,10,13,16-pentaenoyl coenzyme a in the mitochondrion. acetyl-CoA C-acyltransferase (n-6,C24:5), encoded by 100765829 or 100758239.
- FAD + docosa-4,7,10,13,16-pentaenoyl coenzyme a -> FADH2 + (2Z,4Z,7Z,10Z,13Z,16Z)-docosahexaenoyl-CoA in the mitochondrion. acyl-CoA dehydrogenase (n-3,C22:5), encoded by 100767527.
- h2o + CoA + NAD+ + NADPH + FAD + docosa-4,7,10,13,16-pentaenoyl coenzyme a -> acetyl-coa + NADH + NADP+ + FADH2 + c20:4-coa in the mitochondrion. Beta oxidation of long chain fatty acid, encoded by 100767527 and 100757947 and 100758239 and 100753128 and (100774222 or 100773350 or 100763456).
- 2 h2o + 2 CoA + 2 NAD+ + docosa-4,7,10,13,16-pentaenoyl coenzyme a -> 2 acetyl-coa + 2 H+ + 2 NADH + gamma-linolenoyl-coa in the mitochondrion. Beta Oxidation of Fatty Acid, encoded by 100763159 or 100774097.
- h2o + CoA + NAD+ + o2 + docosa-4,7,10,13,16-pentaenoyl coenzyme a -> acetyl-coa + H+ + NADH + hydrogen peroxide + timnodonyl coenzyme a in the mitochondrion. Beta Oxidation of Long Chain Fatty Acid, encoded by 100774097 or 100763159.
- FAD + docosa-4,7,10,13,16-pentaenoyl coenzyme a -> FADH2 + 2,4,7,10,13,16-docosahexenoyl coenzyme a in the mitochondrion. Fatty Acid Beta Oxidation (C22:5->C22:6), Mitochondrial, encoded by 100767527.
- H+ + NADPH + 2,4,7,10,13,16-docosahexenoyl coenzyme a -> NADP+ + 3,7,10,13,16-docosapentenoyl coenzyme a in the mitochondrion. Fatty Acid Beta Oxidation (C22:6->C22:5), Mitochondrial, encoded by 100753128.
- 3,7,10,13,16-docosapentenoyl coenzyme a -> 2,7,10,13,16-docosapentenoyl coenzyme a in the mitochondrion. Isomerization (C22:5), Mitochondrial, encoded by 100774222.
- h2o + CoA + NAD+ + 2,7,10,13,16-docosapentenoyl coenzyme a -> acetyl-coa + H+ + NADH + 5,8,11,14-eicosatetraenoyl coenzyme a in the mitochondrion. Fatty Acid Beta Oxidation (C22:5->C20:4), Mitochondrial, encoded by 100757947 and 100758239.
- h2o + CoA + NAD+ + FAD + 5,8,11,14-eicosatetraenoyl coenzyme a -> acetyl-coa + H+ + NADH + FADH2 + (3Z,6Z,9Z,12Z)-octadecatetraenoyl-CoA in the mitochondrion. Fatty Acid Beta Oxidation (C20:4->C18:4), Mitochondrial, encoded by (100767527 or 100759026) and 100757947 and 100758239.
- 10 h2o + 10 CoA + 10 NAD+ + 5 FAD + docosa-4,7,10,13,16-pentaenoyl coenzyme a -> 11 acetyl-coa + 10 H+ + 10 NADH + 5 FADH2 in the mitochondrion. Enoyl Coenzyme A Hydratase, encoded by 100757689 or 100767527 or 100759026 or 100763159 or 100754654 or 100758239 or 100765829 or 100770943.
- l-carnitine + tetracosatetraenoyl coenzyme a <-> CoA + tetracosatetraenoyl carnitine in the cytosol. carnitine O-palmitoyltransferase, encoded by 100767138 or 100770034 or 100762166.
- tetracosatetraenoyl carnitine [cytosol] -> tetracosatetraenoyl carnitine [mitochondrion]. transport into the mitochondria (carnitine), encoded by 100765000.
- CoA + tetracosatetraenoyl carnitine -> l-carnitine + tetracosatetraenoyl coenzyme a in the mitochondrion. carnitine transferase, encoded by 100766757.
- FAD + tetracosatetraenoyl coenzyme a -> FADH2 + 2-trans-9,12,15,18-all-cis-tetracosapentaenoyl-coa in the mitochondrion. acyl-CoA dehydrogenase (n-6,C24:4), encoded by 100767527.
- h2o + 2-trans-9,12,15,18-all-cis-tetracosapentaenoyl-coa <-> 3(s)-hydroxy-tetracosa-12,15,18,21-all-cis-tetraenoyl-coa in the mitochondrion. 3-hydroxyacyl-CoA dehydratase (n-6,C24:4), encoded by 100757947.
- NAD+ + 3(s)-hydroxy-tetracosa-12,15,18,21-all-cis-tetraenoyl-coa -> H+ + NADH + 3-oxo-tetracosa-9,12,15,18-all-cis-tetraenoyl-coa in the mitochondrion. 3-hydroxyacyl-CoA dehydrogenase (n-6,C24:4), encoded by 100757947.
- CoA + 3-oxo-tetracosa-9,12,15,18-all-cis-tetraenoyl-coa -> acetyl-coa + adrenyl coenzyme a in the mitochondrion. acetyl-CoA C-acyltransferase (n-6,C24:4), encoded by 100765829 or 100758239.
- l-carnitine + timnodonyl coenzyme a <-> CoA + O-timnodonyl-L-carnitine in the cytosol. carnitine O-palmitoyltransferase, encoded by 100770034 or 100762166 or 100767138 or 100766757.
- O-timnodonyl-L-carnitine [cytosol] -> O-timnodonyl-L-carnitine [mitochondrion]. transport into the mitochondria (carnitine), encoded by 100765000.
- CoA + O-timnodonyl-L-carnitine -> l-carnitine + timnodonyl coenzyme a in the mitochondrion. carnitine transferase, encoded by 100766757.
- H+ + NADH + o2 + (9Z,12Z,15Z-Octadecatrienoyl) coenzyme A -> 2 h2o + NAD+ + stearidonyl coenzyme a in the cytosol. fatty acyl-CoA desaturase (n-C18:2CoA -> n-C18:3CoA), encoded by 100757464.
- atp c10h12n5o13p3 + CoA + stearidonic acid c18:4, n-3 <-> amp c10h12n5o7p + diphosphate + stearidonyl coenzyme a in the cytosol. fatty-acid--CoA ligase, encoded by 100751492 or 100752583 or 100754767 or 100760496 or 100762894 or 100772169 or 100773126 or 100773264 or 100773414 or 100752129.
- 2 H+ [cytosol] + o2 [cytosol] + ferrocytochrome c [mitochondrion] + (9Z,12Z,15Z-Octadecatrienoyl) coenzyme A [cytosol] <-> 2 h2o [cytosol] + ferricytochrome c [mitochondrion] + stearidonyl coenzyme a [cytosol]. GapFill-R07933, encoded by 100757464.
- h2o + stearidonyl coenzyme a -> H+ + CoA + stearidonic acid c18:4, n-3 in the cytosol. acyl-CoA thioesterase (C18:4), encoded by 100755154 or 100752371 or 100758652 or 100773433.
- atp c10h12n5o13p3 + 8 H+ + CoA + stearidonic acid c18:4, n-3 -> amp c10h12n5o7p + diphosphate + stearoyl-coa (n-c18:0coa) in the cytosol. Long-Chain-Fatty-Acid---Coa Ligase, encoded by 100774950 or 100765865 or 100760496 or 100752583 or 100773126 or 100754190 or 100751492 or 100762894 or 100773264 or 100754767 or 100752129.
- H+ + NADH + o2 + stearoyl-coa (n-c18:0coa) -> 2 h2o + NAD+ + trans-octadec-2-enoyl-coa in the cytosol. stearoyl-CoA desaturase (n-C18:0CoA -> n-C18:1CoA), encoded by 100750890.
- H+ + o2 + NADPH + stearoyl-coa (n-c18:0coa) -> 2 h2o + NADP+ + 13z-octadecenoyl coenzyme a in the cytosol. Stearoyl Coenzyme A 9-Desaturase, encoded by 100750890 or 100768175.
- atp c10h12n5o13p3 + CoA + 13z-octadecenoic acid <-> amp c10h12n5o7p + diphosphate + 13z-octadecenoyl coenzyme a in the cytosol. Long-Chain-Fatty-Acid Coenzyme A Ligase, encoded by 100760496 or 100754767 or 100752583 or 100773126 or 100754190 or 100751492 or 100762894 or 100773264.
- h2o + 13z-octadecenoyl coenzyme a -> H+ + CoA + 13z-octadecenoic acid in the cytosol. Palmitoyl Coenzyme A Hydrolase, encoded by 100753222 or 100753824 or 100755154 or 100756252 or 100756541 or 100769525 or 100769809 or 100772859 or 100773433 or 118238884.
- atp c10h12n5o13p3 + CoA + 7z-octadecenoic acid <-> amp c10h12n5o7p + diphosphate + 13z-octadecenoyl coenzyme a in the cytosol. Long-Chain-Fatty-Acid Coenzyme A Ligase, encoded by 100760496 or 100754767 or 100752583 or 100773126 or 100754190 or 100751492 or 100762894 or 100773264.
- H+ + o2 + NADPH + stearoyl-coa (n-c18:0coa) -> 2 h2o + NADP+ + cis-vaccenoyl CoA in the cytosol. Stearoyl Coenzyme A 9-Desaturase, encoded by 100750890 or 100768175.
- H+ + o2 + NADPH + stearoyl-coa (n-c18:0coa) -> 2 h2o + NADP+ + octadecenoyl-coa (n-c18:1coa) in the cytosol. Stearoyl Coenzyme A 9-Desaturase, encoded by 100772984.
- H+ + o2 + NADPH + stearoyl-coa (n-c18:0coa) -> 2 h2o + NADP+ + 9e-octadecenoic acid in the cytosol. Stearoyl Coenzyme A 9-Desaturase, encoded by 100750890 or 100768175.
- atp c10h12n5o13p3 + CoA + elaidic acid <-> amp c10h12n5o7p + diphosphate + 9e-octadecenoic acid in the cytosol. Long-Chain-Fatty-Acid Coenzyme A Ligase, encoded by 100760496 or 100754767 or 100752583 or 100773126 or 100754190 or 100751492 or 100762894 or 100773264.
- h2o + 9e-octadecenoic acid -> H+ + CoA + elaidic acid in the cytosol. Palmitoyl Coenzyme A Hydrolase, encoded by 100753222 or 100753824 or 100755154 or 100756252 or 100756541 or 100769525 or 100769809 or 100772859 or 100773433 or 118238884.
- H+ + o2 + NADPH + stearoyl-coa (n-c18:0coa) -> 2 h2o + NADP+ + (7Z)-octadecenoyl-CoA in the cytosol. Stearoyl Coenzyme A 9-Desaturase, encoded by 100750890 or 100768175.
- h2o + (7Z)-octadecenoyl-CoA -> H+ + CoA + 7z-octadecenoic acid in the cytosol. Palmitoyl Coenzyme A Hydrolase, encoded by 100753222 or 100753824 or 100755154 or 100756252 or 100756541 or 100769525 or 100769809 or 100772859 or 100773433 or 118238884.
- H+ + malonyl coa c24h33n7o19p3s + (7Z)-octadecenoyl-CoA -> co2 + CoA + (9Z)-3-oxoicosenoyl-CoA(4-) in the cytosol. Very-Long-Chain 3-Oxoacyl Coenzyme A Synthase, encoded by 100753555 or 100767465 or 100774858 or 100774317 or 100754940 or 100763438 or 100764278.
- H+ + NADPH + (9Z)-3-oxoicosenoyl-CoA(4-) -> NADP+ + 3(s)-hydroxy-9-cis-eicosenoyl coenzyme a in the cytosol. Very-Long-Chain 3-Oxoacyl Coenzyme A Reductase, encoded by 100751291.
- 3(s)-hydroxy-9-cis-eicosenoyl coenzyme a -> h2o + trans,cis-2,9-eicosadienoyl coenzyme a in the cytosol. Very-Long-Chain (3R)-3-Hydroxyacyl Coenzyme A Dehydratase, encoded by 100752449 or 100750940 or 100772448 or 100774830 or 100765668.
- H+ + NADPH + trans,cis-2,9-eicosadienoyl coenzyme a -> NADP+ + 9z-eicosenoyl coenzyme a in the cytosol. Very-Long-Chain Enoyl Coenzyme A Reductase, encoded by 100761652 or 100767329.
- atp c10h12n5o13p3 + CoA + 9z-eicosenoic acid <-> amp c10h12n5o7p + diphosphate + 9z-eicosenoyl coenzyme a in the cytosol. Long-Chain-Fatty-Acid Coenzyme A Ligase, encoded by 100760496 or 100754767 or 100752583 or 100773126 or 100754190 or 100751492 or 100762894 or 100773264.
- h2o + 9z-eicosenoyl coenzyme a -> H+ + CoA + 9z-eicosenoic acid in the cytosol. Palmitoyl Coenzyme A Hydrolase, encoded by 100753222 or 100753824 or 100755154 or 100756252 or 100756541 or 100769525 or 100769809 or 100772859 or 100773433 or 118238884.
- H+ + malonyl coa c24h33n7o19p3s + 9z-eicosenoyl coenzyme a -> co2 + CoA + 3-oxo-11cis-docosenoyl coenzyme a in the cytosol. Very-Long-Chain 3-Oxoacyl Coenzyme A Synthase, encoded by 100753555 or 100767465 or 100774858 or 100774317 or 100754940 or 100763438 or 100764278.
- H+ + NADPH + 3-oxo-11cis-docosenoyl coenzyme a -> NADP+ + 3(s)-hydroxy-11cis-docosenoyl coenzyme a in the cytosol. Very-Long-Chain 3-Oxoacyl Coenzyme A Reductase, encoded by 100751291.
- 3(s)-hydroxy-11cis-docosenoyl coenzyme a -> h2o + trans,cis-2,11-docosadienoyl coenzyme a in the cytosol. Very-Long-Chain (3R)-3-Hydroxyacyl Coenzyme A Dehydratase, encoded by 100752449 or 100750940 or 100772448 or 100774830 or 100765668.
- H+ + NADPH + trans,cis-2,11-docosadienoyl coenzyme a -> NADP+ + 11z-docosenoyl coenzyme a in the cytosol. Very-Long-Chain Enoyl Coenzyme A Reductase, encoded by 100761652 or 100767329.
- atp c10h12n5o13p3 + CoA + 11z-docosenoic acid <-> amp c10h12n5o7p + diphosphate + 11z-docosenoyl coenzyme a in the cytosol. Long-Chain-Fatty-Acid Coenzyme A Ligase, encoded by 100760496 or 100754767 or 100752583 or 100773126 or 100754190 or 100751492 or 100762894 or 100773264.
- h2o + 11z-docosenoyl coenzyme a -> H+ + CoA + 11z-docosenoic acid in the cytosol. Palmitoyl Coenzyme A Hydrolase, encoded by 100753222 or 100753824 or 100755154 or 100756252 or 100756541 or 100769525 or 100769809 or 100772859 or 100773433 or 118238884.
- h2o + stearoyl-coa (n-c18:0coa) -> H+ + CoA + octadecanoate (n-c18:0) in the cytosol. acyl-CoA thioesterase (C18:0), encoded by 100755154 or 100752371 or 100758652 or 100773433.
- atp c10h12n5o13p3 + CoA + octadecanoate (n-c18:0) -> amp c10h12n5o7p + diphosphate + stearoyl-coa (n-c18:0coa) in the cytosol. C180 fatty acid activation, encoded by 100751492 or 100752583 or 100754767 or 100760496 or 100762894 or 100772169 or 100773126 or 100773264 or 100773414 or 100752129.
- H+ + stearoyl-coa (n-c18:0coa) + malonyl coa c24h33n7o19p3s -> co2 + CoA + 3-oxoicosanoyl-coa(4-) in the cytosol. RE0565 (EC 2.3.1.199), encoded by 100774858 or 100763438 or 100753555 or 100764278.
- H+ + NADPH + 3-oxoicosanoyl-coa(4-) <-> NADP+ + 3-hydroxyeicosanoyl-coa (4-) in the cytosol. RE0566, no gene assigned.
- 3-hydroxyeicosanoyl-coa (4-) <-> h2o + trans-2-icosenoyl-CoA(4-) in the cytosol. RE0567, no gene assigned.
- H+ + NADPH + trans-2-icosenoyl-CoA(4-) <-> NADP+ + arachidyl coenzyme a in the cytosol. RE0568, encoded by 100774219.
- H+ + arachidyl coenzyme a + malonyl coa c24h33n7o19p3s -> co2 + CoA + 3-oxodocosanoyl-coa(4-) in the cytosol. RE0569, encoded by 100774858 or 100763438 or 100753555 or 100764278.
- H+ + NADPH + 3-oxodocosanoyl-coa(4-) <-> NADP+ + 3-hydroxydocosanoyl-coa (4-) in the cytosol. RE0570 (EC 1.1.1.330), no gene assigned.
- 3-hydroxydocosanoyl-coa (4-) <-> h2o + (2e)-docosenoyl coenzyme a in the cytosol. RE0571 (EC 4.2.1.134), no gene assigned.
- H+ + NADPH + (2e)-docosenoyl coenzyme a -> NADP+ + docosanoyl coenzyme a in the cytosol. Very-Long-Chain Enoyl Coenzyme A Reductase, encoded by 100761652 or 100767329.
- H+ + malonyl coa c24h33n7o19p3s + docosanoyl coenzyme a -> co2 + CoA + 3-oxotetracosanoyl-coa in the cytosol. Very-Long-Chain 3-Oxoacyl Coenzyme A Synthase, encoded by 100753555 or 100767465 or 100774858 or 100774317 or 100754940 or 100763438 or 100764278.
- H+ + NADPH + 3-oxotetracosanoyl-coa <-> NADP+ + 3-hydroxytetracosanoyl-coa in the cytosol. RE0574 (EC 1.1.1.330), no gene assigned.
- 3-hydroxytetracosanoyl-coa <-> h2o + (2e)-tetracosenoyl-coa in the cytosol. RE0575, no gene assigned.
- H+ + NADPH + (2e)-tetracosenoyl-coa <-> NADP+ + Lignoceroyl coenzyme A in the cytosol. RE0576, no gene assigned.
- H+ + Lignoceroyl coenzyme A + malonyl coa c24h33n7o19p3s -> co2 + CoA + 3-oxohexacosyl coenzyme a in the cytosol. Very-Long-Chain 3-Oxoacyl Coenzyme A Synthase, encoded by 100753555 or 100767465 or 100774858 or 100774317 or 100754940 or 100763438 or 100764278.
- H+ + NADPH + 3-oxohexacosyl coenzyme a -> NADP+ + 3-hydroxyhexacosanoyl coenzyme a in the cytosol. Very-Long-Chain 3-Oxoacyl Coenzyme A Reductase, encoded by 100751291.
- 3-hydroxyhexacosanoyl coenzyme a -> h2o + (2e)-hexacosenoyl coenzyme a in the cytosol. Very-Long-Chain (3R)-3-Hydroxyacyl Coenzyme A Dehydratase, encoded by 100752449 or 100750940 or 100772448 or 100774830 or 100765668.
- H+ + NADPH + (2e)-hexacosenoyl coenzyme a -> NADP+ + hexacosanoyl coa n c260coa c47h82n7o17p3s in the cytosol. Very-Long-Chain Enoyl Coenzyme A Reductase, encoded by 100761652 or 100767329.
- atp c10h12n5o13p3 + CoA + Hexacosanoic acid <-> amp c10h12n5o7p + diphosphate + hexacosanoyl coa n c260coa c47h82n7o17p3s in the cytosol. fatty-acid--CoA ligase (n-C26:0), encoded by 100765567.
- h2o + hexacosanoyl coa n c260coa c47h82n7o17p3s -> H+ + CoA + Hexacosanoic acid in the cytosol. Palmitoyl Coenzyme A Hydrolase, encoded by 100753222 or 100753824 or 100755154 or 100756252 or 100756541 or 100769525 or 100769809 or 100772859 or 100773433 or 118238884.
- h2o + Lignoceroyl coenzyme A -> H+ + CoA + lignoceric acid in the cytosol. acyl-CoA thioesterase (C24:0), encoded by 100755154 or 100752371 or 100758652 or 100773433 or 100774016.
- atp c10h12n5o13p3 + CoA + lignoceric acid -> amp c10h12n5o7p + diphosphate + Lignoceroyl coenzyme A in the cytosol. fatty-acid--CoA ligase, encoded by 100764604 or 100774950 or 100773126 or 100773414 or 100754190 or 100752129 or 100765865 or 100765567 or 100774029.
- h2o + docosanoyl coenzyme a -> H+ + CoA + behenate, docosanoate in the cytosol. acyl-CoA thioesterase (C22:0), encoded by 100755154 or 100752371 or 100758652 or 100773433 or 100774016.
- h2o + arachidyl coenzyme a -> H+ + CoA + arachidic acid in the cytosol. acyl-CoA thioesterase (C20:0), encoded by 100755154 or 100758652 or 100773433.
- atp c10h12n5o13p3 + CoA + arachidic acid -> amp c10h12n5o7p + diphosphate + arachidyl coenzyme a in the cytosol. fatty-acid--CoA ligase, encoded by 100751492 or 100752583 or 100760496 or 100773264 or 100762894 or 100773126 or 100773414.
- 2 H+ + o2 + stearoyl-coa (n-c18:0coa) + 2 ferrocytochrome b5 -> 2 h2o + octadecenoyl-coa (n-c18:1coa) + 2 ferricytochrome b5 in the cytosol. Steroyl Coenzyme A, Hydrogen-Donor:Oxygen Oxidoreductase Polyunsaturated Fatty Acid Biosynthesis, encoded by 100750890 or 100768175.
- NADH + 2 ferricytochrome b5 -> H+ + NAD+ + 2 ferrocytochrome b5 in the cytosol. NADH:Ferricytochrome-B5 Oxidoreductase, encoded by 100773531 or 100752211 or 100765093.
- 2 H+ + o2 + palmitoyl-coa (n-c16:0coa) + 2 ferrocytochrome b5 -> 2 h2o + hexadec-2-enoyl-CoA + 2 ferricytochrome b5 in the cytosol. Steroyl Coenzyme A, Hydrogen-Donor:Oxygen Oxidoreductase Polyunsaturated Fatty Acid Biosynthesis, encoded by 100750890 or 100768175.
- atp c10h12n5o13p3 + CoA + hexadecenoate (n-c16:1) <-> amp c10h12n5o7p + diphosphate + hexadec-2-enoyl-CoA in the cytosol. fatty-acid--CoA ligase (hexadecenoate), encoded by 100751492 or 100752583 or 100754767 or 100760496 or 100762894 or 100772169 or 100773126 or 100773264 or 100773414 or 100752129.
- h2o + hexadec-2-enoyl-CoA -> H+ + CoA + hexadecenoate (n-c16:1) in the cytosol. acyl-CoA thioesterase (C16:1), encoded by 100755154 or 100752371 or 100758652 or 100773433.
- atp c10h12n5o13p3 + CoA + hexadecenoate (n-c16:1) -> amp c10h12n5o7p + diphosphate + trans-hexadec-2-enoyl-coa in the cytosol. EC:6.2.1.3, encoded by 100760496 or 100752583 or 100773126 or 100754190 or 100751492 or 100762894 or 100773264.
- H+ + o2 + NADPH + palmitoyl-coa (n-c16:0coa) <-> 2 h2o + NADP+ + hexadec-2-enoyl-CoA in the cytosol. BiGGRxn48, encoded by 100751184 or 100768175.
- H+ + hexadec-2-enoyl-CoA + malonyl coa c24h33n7o19p3s -> co2 + CoA + 3-oxo-(9Z)-octadecenoyl-CoA in the cytosol. RE3241, encoded by 100774858 or 100763438 or 100753555 or 100764278.
- H+ + NADPH + 3-oxo-(9Z)-octadecenoyl-CoA <-> NADP+ + (S)-3-hyroxy-(9Z)-octadecenoyl-CoA in the cytosol. RE3242, no gene assigned.
- (S)-3-hyroxy-(9Z)-octadecenoyl-CoA <-> h2o + (2E,9Z)-octadecadienoyl-CoA(4-) in the cytosol. RE3243, no gene assigned.
- h2o + 1,2-dioctadecanoyl-sn-glycerol 3-phosphate <-> octadecanoate (n-c18:0) + 2-octadecanoyl-sn-glycerol 3-phosphate in the cytosol. Phospholipase A1 (phosphatidate, n-C18:0) (EC 3.1.1.32), encoded by 100757425 or 100757710 or 100759625 or 100760500 or 100771549.
- h2o + 1,2-dioctadecanoyl-sn-glycerol 3-phosphate <-> H+ + octadecanoate (n-c18:0) + 1-octadecanoyl-sn-glycerol 3-phosphate in the cytosol. Phospholipase A2 (phosphatidate, n-C18:0) (EC 3.1.1.4), encoded by 100752205 or 100756754 or 100758369 or 100761051 or 100763432 or 100765177 or 100765466 or 100766341 or 100766632 or 100771756 or 113833875.
- H+ + stearidonyl coenzyme a + malonyl coa c24h33n7o19p3s -> co2 + CoA + 3-oxo-eicosa-8,11,14,17-all-cis-tetraenoyl-coa in the cytosol. RE3110, encoded by 100774858 or 100763438 or 100753555 or 100764278.
- H+ + NADPH + 3-oxo-eicosa-8,11,14,17-all-cis-tetraenoyl-coa <-> NADP+ + 3(s)-hydroxy-all-cis-8,11,14,17-eicosatetraenoyl-coa in the cytosol. RE3112, no gene assigned.
- 3(s)-hydroxy-all-cis-8,11,14,17-eicosatetraenoyl-coa <-> h2o + eicosa-2e,8z,11z,14z,17z-pentaenoyl-coa in the cytosol. RE3113, no gene assigned.
- H+ + NADPH + eicosa-2e,8z,11z,14z,17z-pentaenoyl-coa <-> NADP+ + eicosatetranoyl coenzyme a in the cytosol. RE3106, no gene assigned.
- H+ + NADH + o2 + eicosatetranoyl coenzyme a -> 2 h2o + NAD+ + timnodonyl coenzyme a in the cytosol. fatty acyl-CoA desaturase (n-C20:4CoA -> n-C20:5CoA), encoded by 100757464 or 107977238.
- h2o + timnodonyl coenzyme a -> H+ + CoA + 5,8,11,14,17-eicosapentenoic acid in the cytosol. Palmitoyl Coenzyme A Hydrolase, encoded by 100753222 or 100753824 or 100755154 or 100756252 or 100756541 or 100769525 or 100769809 or 100772859 or 100773433 or 118238884.
- atp c10h12n5o13p3 + CoA + 5,8,11,14,17-eicosapentenoic acid -> amp c10h12n5o7p + diphosphate + timnodonyl coenzyme a in the cytosol. fatty-acid--CoA ligase, encoded by 100751492 or 100752583 or 100760496 or 100773264 or 100762894 or 100754767 or 100774029.
- H+ + timnodonyl coenzyme a + malonyl coa c24h33n7o19p3s -> co2 + CoA + 3-oxo-docosa-7,10,13,16,19-all-cis-pentaenoyl-coa in the cytosol. RE3120, encoded by 100774858 or 100763438 or 100753555 or 100764278.

Subsystem: FATTY ACID METABOLISM